diacylglycerol and triacylglycerol biosynthesis in Ectocarpus
Subsystem of phaeogem Ectocarpus sp6 SP, a genome-scale metabolic model of Ectocarpus. It holds 6 reactions and 54 genes.

1. stearoyl-glycerol-3-phosphate O-acyltransferase (RXN-1381)
   an acyl-CoA + sn-glycerol 3-phosphate → a 2-lysophosphatidate + CoA  (cytosol)
   Genes: (Ecto_sp6_S_contig145_3824_1) or (Ecto_sp6_S_contig29_8576_1) or (Ecto_sp6_S_contig68_15662_1) or (Ecto_sp6_S_contig12_1992_1) or (Ecto_sp6_S_contig17_4943_1) or (Ecto_sp6_S_contig176_5058_1 and Ecto_sp6_S_contig7_16070_1) or (Ecto_sp6_S_contig95_18584_1)

2. 1-acylglycerol-3-phosphate O-acyltransferase (RXN-1623)
   an acyl-CoA + a 2-lysophosphatidate → a phosphatidate + CoA  (cytosol)
   Genes: (Ecto_sp6_S_contig29_8618_1) or (Ecto_sp6_S_contig13_2766_1) or (Ecto_sp6_S_contig20_6287_1) or (Ecto_sp6_S_contig35_10464_1) or (Ecto_sp6_S_contig23_7208_1) or (Ecto_sp6_S_contig115_1725_1) or (Ecto_sp6_S_contig8_17036_1) or (Ecto_sp6_S_contig40_11729_1 and Ecto_sp6_S_contig40_11730_1) or (Ecto_sp6_S_contig106_1034_1) or (Ecto_sp6_S_contig1_100_1) or (Ecto_sp6_S_contig40_11745_1) or (Ecto_sp6_S_contig51_13597_1) or (Ecto_sp6_S_contig29_8619_1) or (Ecto_sp6_S_contig148_3890_1 and Ecto_sp6_S_contig223_7010_1) or (Ecto_sp6_S_contig131_2956_1) or (Ecto_sp6_S_contig40_11730_1) or (Ecto_sp6_S_contig40_11729_1) or (Ecto_sp6_S_contig29_8618_1 and Ecto_sp6_S_contig29_8619_1)

3. 3-sn-phosphatidate phosphohydrolase (PHOSPHATIDATE-PHOSPHATASE-RXN)
   a phosphatidate + H2O → a 1,2-diacyl-sn-glycerol + phosphate  (cytosol)
   Genes: (Ecto_sp6_S_contig12_2113_1) or (Ecto_sp6_S_contig22_6775_1) or (Ecto_sp6_S_contig101_801_1) or (Ecto_sp6_S_contig76_16675_1) or (Ecto_sp6_S_contig83_17544_1) or (Ecto_sp6_S_contig37_10711_1) or (Ecto_sp6_S_contig18_5250_1)

4. diacylglycerol O-acyltransferase (DIACYLGLYCEROL-O-ACYLTRANSFERASE-RXN)
   an acyl-CoA + a 1,2-diacyl-sn-glycerol → a triacyl-sn-glycerol + CoA  (cytosol)
   Genes: (Ecto_sp6_S_contig110_1501_1) or (Ecto_sp6_S_contig27_8136_1) or (Ecto_sp6_S_contig132_2989_1) or (Ecto_sp6_S_contig250_7799_1) or (Ecto_sp6_S_contig44_12411_1 and Ecto_sp6_S_contig44_12410_1) or (Ecto_sp6_S_contig1_215_1) or (Ecto_sp6_S_contig40_11725_1) or (Ecto_sp6_S_contig23_7268_1) or (Ecto_sp6_S_contig36_10597_1) or (Ecto_sp6_S_contig4_11469_1) or (Ecto_sp6_S_contig66_15510_1) or (Ecto_sp6_S_contig27_8137_1) or (Ecto_sp6_S_contig261_8063_1) or (Ecto_sp6_S_contig250_7799_1 and Ecto_sp6_S_contig261_8063_1 and Ecto_sp6_S_contig132_2989_1) or (Ecto_sp6_S_contig44_12410_1) or (Ecto_sp6_S_contig50_13427_1)

5. diacylglycerol kinase (CTP dependent) (RXN-12959)
   CTP + a 1,2-diacyl-sn-glycerol → CDP + a phosphatidate + H+  (cytosol)
   Genes: (Ecto_sp6_S_contig9_18019_1) or (Ecto_sp6_S_contig20_6321_1)

6. RXN-1641
   a phosphatidylcholine + a 1,2-diacyl-sn-glycerol → a triacyl-sn-glycerol + a 2-lysophosphatidylcholine  (cytosol)
   Genes: (Ecto_sp6_S_contig4_11560_1) or (Ecto_sp6_S_contig4_11559_1 and Ecto_sp6_S_contig4_11558_1) or (Ecto_sp6_S_contig28_8409_1) or (Ecto_sp6_S_contig4_11559_1 and Ecto_sp6_S_contig4_11558_1 and Ecto_sp6_S_contig4_11560_1) or (Ecto_sp6_S_contig22_6921_1)

Genes: Ecto_sp6_S_contig110_1501_1, Ecto_sp6_S_contig27_8136_1, Ecto_sp6_S_contig132_2989_1, Ecto_sp6_S_contig250_7799_1, Ecto_sp6_S_contig44_12411_1, Ecto_sp6_S_contig44_12410_1, Ecto_sp6_S_contig1_215_1, Ecto_sp6_S_contig40_11725_1, Ecto_sp6_S_contig23_7268_1, Ecto_sp6_S_contig36_10597_1, Ecto_sp6_S_contig4_11469_1, Ecto_sp6_S_contig66_15510_1, Ecto_sp6_S_contig27_8137_1, Ecto_sp6_S_contig261_8063_1, Ecto_sp6_S_contig50_13427_1, Ecto_sp6_S_contig12_2113_1, Ecto_sp6_S_contig22_6775_1, Ecto_sp6_S_contig101_801_1, Ecto_sp6_S_contig76_16675_1, Ecto_sp6_S_contig83_17544_1, Ecto_sp6_S_contig37_10711_1, Ecto_sp6_S_contig18_5250_1, Ecto_sp6_S_contig9_18019_1, Ecto_sp6_S_contig20_6321_1, Ecto_sp6_S_contig145_3824_1, Ecto_sp6_S_contig29_8576_1, Ecto_sp6_S_contig68_15662_1, Ecto_sp6_S_contig12_1992_1, Ecto_sp6_S_contig17_4943_1, Ecto_sp6_S_contig176_5058_1, Ecto_sp6_S_contig7_16070_1, Ecto_sp6_S_contig95_18584_1, Ecto_sp6_S_contig29_8618_1, Ecto_sp6_S_contig13_2766_1, Ecto_sp6_S_contig20_6287_1, Ecto_sp6_S_contig35_10464_1, Ecto_sp6_S_contig23_7208_1, Ecto_sp6_S_contig115_1725_1, Ecto_sp6_S_contig8_17036_1, Ecto_sp6_S_contig40_11729_1, Ecto_sp6_S_contig40_11730_1, Ecto_sp6_S_contig106_1034_1, Ecto_sp6_S_contig1_100_1, Ecto_sp6_S_contig40_11745_1, Ecto_sp6_S_contig51_13597_1, Ecto_sp6_S_contig29_8619_1, Ecto_sp6_S_contig148_3890_1, Ecto_sp6_S_contig223_7010_1, Ecto_sp6_S_contig131_2956_1, Ecto_sp6_S_contig4_11560_1, Ecto_sp6_S_contig4_11559_1, Ecto_sp6_S_contig4_11558_1, Ecto_sp6_S_contig28_8409_1, Ecto_sp6_S_contig22_6921_1